One subsystem of model_pulcherrima_curado (saranicolesousa/S4WC), a genome-scale metabolic model of an organism or community that the file does not name: 6 reactions.
The model file names no subsystems; reactions are grouped by the subsystem or pathway that their identifiers have in BiGG, VMH, KEGG or MetaCyc, so a group may be only a fragment of its pathway.

1. 15-cis-phytoene:acceptor oxidoreductase (1.3.99.28|1.3.99.29|1.3.99.30|1.3.99.31)
   2 ferricytochrome c + 15-cis-phytoene → 2 ferrocytochrome c + all-trans-phytofluene  (cytosol)
   KEGG R09692

2. 15-cis-phytoene:acceptor oxidoreductase (1.3.99.28|1.3.99.29|1.3.99.30|1.3.99.31|1.3.5.5)
   2 ferricytochrome c + all-trans-phytofluene → 2 ferrocytochrome c + all-trans-zeta-carotene  (cytosol)
   KEGG R04787

3. zeta-Carotene, hydrogen-donor:oxygen oxidoreductase (1.3.5.6|1.3.99.26|1.3.99.28|1.3.99.30|1.3.99.31)
   2 ferricytochrome c + all-trans-zeta-carotene → 2 ferrocytochrome c + neurosporene  (cytosol)
   KEGG R04798

4. Neurosporene, hydrogen-donor:oxygen oxidoreductase (1.3.5.6|1.3.99.26|1.3.99.30|1.3.99.31)
   2 ferricytochrome c + neurosporene → lycopene + 2 ferrocytochrome c  (cytosol)
   KEGG R04800

5. carotenoid beta-end group lyase (decyclizing) (5.5.1.19)
   lycopene → gamma-carotene  (cytosol)
   KEGG R05341

6. carotenoid beta-end group lyase (decyclizing) (5.5.1.19)
   gamma-carotene → beta-Carotene  (cytosol)
   KEGG R03824

Subsystem: Carotenoid biosynthesis